De Novo Triacylglycerol Biosynthesis TG(a-25:0/i-16:0/19:0) (SMP0039382, PW040286)

Organism: Homo sapiens
Category: Metabolic

Description
A triglyceride (TG, triacylglycerol, TAG, or triacylglyceride) is an ester derived from glycerol and three fatty acids. Triglycerides are the main constituents of body fat in humans and other animals, as well as vegetable fat. They are also present in the blood to enable the bidirectional transference of adipose fat and blood glucose from the liver, and are a major component of human skin oils. (Wikipedia) De novo biosynthesis of triglycerides is also known as the phosphatidic acid pathway, and it is mainly associated with the liver and adipose tissue. All membrane-localized enzymes are coloured dark green in the image. First, dihydroxyacetone phosphate (or glycerone phosphate) from glycolysis is used by the cytosolic enzyme glycerol-3-phosphate dehydrogenase [NAD(+)] to synthesize sn-glycerol 3-phosphate. Second, the mitochondrial outer membrane enzyme glycerol-3-phosphate acyltransferase esterifies an acyl-group to the sn-1 position of sn-glycerol 3-phosphate to form 1-acyl-sn-glycerol 3-phosphate (lysophosphatidic acid or LPA). The next three steps are localized to the endoplasmic reticulum membrane. The enzyme 1-acyl-sn-glycerol-3-phosphate acyltransferase converts LPA into phosphatidic acid (1,2-diacyl-sn-glycerol 3-phosphate) by esterifying an acyl-group to the sn-2 position of the glycerol backbone. Next, magnesium-dependent phosphatidate phosphatase catalyzes the conversion of phosphatidic acid into diacylglycerol. Last, the enzyme diacylglycerol O-acyltransferase synthesizes triacylglycerol from diacylglycerol and a fatty acyl-CoA.

Proteins
Glycerol-3-phosphate acyltransferase 1, mitochondrial (GPAM, Q9HCL2); Glycerol-3-phosphate dehydrogenase [NAD(+)], cytoplasmic (GPD1, P21695); 1-acyl-sn-glycerol-3-phosphate acyltransferase alpha (AGPAT1, Q99943); Diacylglycerol O-acyltransferase 1 (DGAT1, O75907); Phosphatidate phosphatase LPIN1 (LPIN1, Q14693)

Metabolites
Anteisopentacosanoyl-CoA; Coenzyme A; DG(a-25:0/i-16:0/0:0); Dihydroxyacetone phosphate; Glycerol 3-phosphate; Hydrogen Ion; Isohexadecanoyl-CoA; LPA(a-25:0/0:0); NAD; NADH; Nonadecanoyl-CoA; PA(a-25:0/i-16:0); Phosphate; TG(a-25:0/i-16:0/19:0); Water

Reactions
1. NADH + Dihydroxyacetone phosphate + Hydrogen Ion => NAD + Glycerol 3-phosphate; catalyst: Glycerol-3-phosphate dehydrogenase [NAD(+)], cytoplasmic (GPD1)
2. Anteisopentacosanoyl-CoA + Glycerol 3-phosphate => Coenzyme A + LPA(a-25:0/0:0); catalyst: Glycerol-3-phosphate acyltransferase 1, mitochondrial (GPAM)
3. LPA(a-25:0/0:0) + Isohexadecanoyl-CoA => Coenzyme A + PA(a-25:0/i-16:0); catalyst: 1-acyl-sn-glycerol-3-phosphate acyltransferase alpha (AGPAT1)
4. Water + PA(a-25:0/i-16:0) => Phosphate + DG(a-25:0/i-16:0/0:0); catalyst: Phosphatidate phosphatase LPIN1 (LPIN1)
5. Nonadecanoyl-CoA + DG(a-25:0/i-16:0/0:0) => Coenzyme A + TG(a-25:0/i-16:0/19:0); catalyst: Diacylglycerol O-acyltransferase 1 (DGAT1)

Linked pathways
Glycolysis via Dihydroxyacetone phosphate

References
PMID 18238778, PMID 21873652, PMID 16214399, PMID 8944226, PMID 24549054, PMID 7772607, PMID 14702039, PMID 17974005